ROS detoxification in Escherichia coli M605
Subsystem of AGORA2 Escherichia coli M605, a genome-scale metabolic model of Escherichia coli M605, version 2.01. It holds 3 reactions and 7 genes.

reaction | equation | compartment | EC | gene rule | PMID
SPODM: Superoxide Dismutase | 2 H+ + 2 superoxide => Hydrogen peroxide + O2 | cytosol | 1.15.1.1 | ECIG_RS04150 or (ECIG_RS16275 or WP_000007283.1) or ECIG_RS16315 or WP_001296099.1 | -
THIORDXi: hydrogen peroxide reductase (thioredoxin) | Hydrogen peroxide + Reduced thioredoxin => 2 H2O + Oxidized thioredoxin | cytosol | 1.11.1.7 | ECIG_RS04875 | -
r0010: Hydrogen-Peroxide:Hydrogen-Peroxide Oxidoreductase Ec:1.11.1.6 | 2 Hydrogen peroxide => 2 H2O + O2 | cytosol | 1.11.1.6 | ECIG_RS03980 or ECIG_RS03980 | -

Genes: ECIG_RS04150, ECIG_RS16275, WP_000007283.1, ECIG_RS16315, WP_001296099.1, ECIG_RS04875, ECIG_RS03980